Benzoate degradation in Helicobacter pylori ELS37
Subsystem of Path2Models BMID000000141035, a genome-scale metabolic model of Helicobacter pylori ELS37. It holds 2 reactions and 2 genes.
The model assigns no subsystems; reactions are grouped by the KEGG pathway of their KEGG reaction, so a group may be only a fragment of its pathway. Arrows are two-way because the pipeline did not curate directions.

1. Acetyl-CoA:acetyl-CoA C-acetyltransferase (MNXR341_i), EC 2.3.1.16, 2.3.1.9
   CoA + acetoacetyl-CoA(4-) ⇌ 2 acetyl-CoA(4-)  (intracellular)
   Genes: HPELS_03040

2. R03966 (MNXR59574_i), EC 5.3.2.-, 5.3.2.6
   (3E)-2-oxohex-3-enedioate ⇌ (3E)-2-oxohex-3-enedioate  (intracellular)
   Genes: HPELS_01885

Genes: HPELS_03040, HPELS_01885